Streptomycin biosynthesis in an organism or community that the file does not name
Subsystem of B. fragilis ATCC 25285 (complicatedZ/CGP), a genome-scale metabolic model of an organism or community that the file does not name. It holds 6 reactions and 10 genes.
The model file names no subsystems; reactions are grouped by the subsystem or pathway that their identifiers have in BiGG, VMH, KEGG or MetaCyc, so a group may be only a fragment of its pathway.

1. dTTP:alpha-D-glucose-1-phosphate thymidylyltransferase (rxn01675_c0), EC 2.7.7.24
   Glucose-1-phosphate + TTP -> PPi + dTDPglucose  (cytosol)
   Genes: IDFEBDIA_01476 or IDFEBDIA_00974

2. dTDPglucose 4,6-hydro-lyase (rxn01997_c0), EC 4.2.1.46
   dTDPglucose -> H2O + dTDP-4-oxo-6-deoxy-D-glucose  (cytosol)
   Genes: IDFEBDIA_03507

3. dTDP-4-dehydro-6-deoxy-D-glucose 3,5-epimerase (rxn02000_c0), EC 5.1.3.13
   dTDP-4-oxo-6-deoxy-D-glucose <-> dTDP-4-oxo-L-rhamnose  (cytosol)
   Genes: IDFEBDIA_01477 or IDFEBDIA_00975

4. dTDP-6-deoxy-L-mannose:NADP+ 4-oxidoreductase (rxn02003_c0), EC 1.1.1.133
   NADP + dTDP-rhamnose <-> NADPH + H+ + dTDP-4-oxo-L-rhamnose  (cytosol)
   Genes: IDFEBDIA_01842 or IDFEBDIA_01241 or IDFEBDIA_02183

5. 1D-myo-Inositol 3-phosphate phosphohydrolase (rxn00883_c0), EC 3.1.3.25
   H2O + Inositol 3-phosphate -> Phosphate + L-Inositol  (cytosol)
   Genes: IDFEBDIA_04244

6. ATP:D-glucose 6-phosphotransferase (rxn00216_c0), EC 2.7.1.1, 2.7.1.2
   ATP + D-Glucose -> ADP + H+ + D-glucose-6-phosphate  (cytosol)
   Genes: IDFEBDIA_02521

Genes: IDFEBDIA_01477, IDFEBDIA_00975, IDFEBDIA_01476, IDFEBDIA_00974, IDFEBDIA_01842, IDFEBDIA_01241, IDFEBDIA_02183, IDFEBDIA_03507, IDFEBDIA_04244, IDFEBDIA_02521